One subsystem of Gut microbiome atlas model msp_1584, a genome-scale metabolic model of Pseudoflavonifractor capillosus (metagenomic species pangenome msp_1584): 3 reactions.
The model file names no subsystems; reactions are grouped by the subsystem or pathway that their identifiers have in BiGG, VMH, KEGG or MetaCyc, so a group may be only a fragment of its pathway.

1. retinol: NADP+ oxidoreductase, EC 1.1.1.-, 1.1.1.300
   NADPH + H+ + Retinal -> NADP + Retinol  (cytosol)

2. phosphatidylcholine:retinol O-acyltransferase, EC 2.3.1.135
   Retinol + Lecithin <-> 3-Lysolecithin + Retinyl ester  (cytosol)

3. phosphatidylcholine:retinol O-acyltransferase, EC 2.3.1.135
   11-cis-Retinol + Palmitoylphosphatidylcholine <-> 11-cis-Retinyl palmitate + 3-Lysolecithin  (cytosol)

Subsystem: Retinol metabolism